De Novo Triacylglycerol Biosynthesis TG(18:0/24:0/18:1(11Z)) (SMP0152256)

Organism: Bos taurus
Category: Metabolite Pathway / Metabolic
Propagated by homology from SMP0018377

Summary:
A triglyceride (TG, triacylglycerol, TAG, or triacylglyceride) is an ester derived from glycerol and three fatty acids. Triglycerides are the main constituents of body fat in humans and other animals, as well as vegetable fat. They are also present in the blood to enable the bidirectional transference of adipose fat and blood glucose from the liver, and are a major component of human skin oils. (Wikipedia) De novo biosynthesis of triglycerides is also known as the phosphatidic acid pathway, and it is mainly associated with the liver and adipose tissue. All membrane-localized enzymes are coloured dark green in the image. First, dihydroxyacetone phosphate (or glycerone phosphate) from glycolysis is used by the cytosolic enzyme glycerol-3-phosphate dehydrogenase [NAD(+)] to synthesize sn-glycerol 3-phosphate. Second, the mitochondrial outer membrane enzyme glycerol-3-phosphate acyltransferase esterifies an acyl-group to the sn-1 position of sn-glycerol 3-phosphate to form 1-acyl-sn-glycerol 3-phosphate (lysophosphatidic acid or LPA). The next three steps are localized to the endoplasmic reticulum membrane. The enzyme 1-acyl-sn-glycerol-3-phosphate acyltransferase converts LPA into phosphatidic acid (1,2-diacyl-sn-glycerol 3-phosphate) by esterifying an acyl-group to the sn-2 position of the glycerol backbone. Next, magnesium-dependent phosphatidate phosphatase catalyzes the conversion of phosphatidic acid into diacylglycerol. Last, the enzyme diacylglycerol O-acyltransferase synthesizes triacylglycerol from diacylglycerol and a fatty acyl-CoA.

Reactions among these elements:
1. Dihydroxyacetone phosphate + NADH => Glycerol 3-phosphate + NAD; enzyme: Glycerol-3-phosphate dehydrogenase [NAD(+)], cytoplasmic (GPD1)
2. Stearoyl-CoA + Glycerol 3-phosphate => Coenzyme A + LysoPA(18:0/0:0); enzyme: Glycerol-3-phosphate acyltransferase (GNPAT), glycerol-3-phosphate acyltransferase
3. LysoPA(18:0/0:0) + Tetracosanoyl-CoA   => Coenzyme A + PA(18:0/24:0); enzyme: 1-Acyl-sn-glycerol-3-phosphate acyltransferase (AGPAT1)
4. PA(18:0/24:0) + Water => DG(18:0/24:0/0:0) + Phosphate; enzyme: Phosphatidate phosphatase
5. DG(18:0/24:0/0:0) + cis-Vaccenoyl-CoA => TG(18:0/24:0/18:1(11Z)) + Coenzyme A; enzyme: Diacylglycerol O-acyltransferase

Proteins:
Glycerol-3-phosphate dehydrogenase [NAD(+)], cytoplasmic (GPD1, Q5EA88)

Metabolites:
cis-Vaccenoyl-CoA; Coenzyme A; DG(18:0/24:0/0:0); Dihydroxyacetone phosphate; Glycerol 3-phosphate; Hydrogen Ion; LysoPA(18:0/0:0); NAD; NADH; PA(18:0/24:0); Phosphate; Stearoyl-CoA; Tetracosanoyl-CoA  ; TG(18:0/24:0/18:1(11Z)); Water

References:
PMID 16305752, PMID 16276094, PMID 11860120, PMID 19393038, PMID 11827942, PMID 12077321